One carbon pool by folate in Lacticaseibacillus paracasei subsp. paracasei Lpp228
Subsystem of Lactobacillus paracasei subsp. paracasei Lpp228 (Tjmoutinho/Lactobacillus), a genome-scale metabolic model of Lacticaseibacillus paracasei subsp. paracasei Lpp228. It holds 11 reactions and 7 genes.
The model file names no subsystems; reactions are grouped by the subsystem or pathway that their identifiers have in BiGG, VMH, KEGG or MetaCyc, so a group may be only a fragment of its pathway.

reaction | equation | compartment | EC | gene rule | PMID
rxn00910_c: 5-methyltetrahydrofolate:NADP+ oxidoreductase | NADP + 5-Methyltetrahydrofolate <-> NADPH + H+ + 5-10-Methylenetetrahydrofolate | cytosol | 1.5.1.20 | 1256205_._3_._peg_._1037 | -
rxn00907_c: 5,10-methylenetetrahydrofolate:NADP+ oxidoreductase | NADP + 5-10-Methylenetetrahydrofolate <-> NADPH + 5-10-Methenyltetrahydrofolate | cytosol | 1.5.1.5 | 1256205_._3_._peg_._1617 and 1256205_._3_._peg_._1617 | -
rxn01211_c: 5,10-Methenyltetrahydrofolate 5-hydrolase(decyclizing) | H2O + 5-10-Methenyltetrahydrofolate <-> H+ + 10-Formyltetrahydrofolate | cytosol | 3.5.4.9 | 1256205_._3_._peg_._2810 or (1256205_._3_._peg_._1617 and 1256205_._3_._peg_._1617) | -
rxn00690_c: Formate:tetrahydrofolate ligase (ADP-forming) | ATP + Formate + Tetrahydrofolate <-> ADP + Phosphate + 10-Formyltetrahydrofolate | cytosol | 6.3.4.3 | 1256205_._3_._peg_._2810 | -
rxn03005_c: rxn03005 | 2 H+ + Tetrahydrofolate + N-Formyl-GAR <-> H2O + 5-10-Methenyltetrahydrofolate + GAR | cytosol | 2.1.2.2 | 1256205_._3_._peg_._1537 | -
rxn01652_c: S-Aminomethyldihydrolipoylprotein:(6S)-tetrahydrofolate aminomethyltransferase (ammonia-forming) | H2O + 5-10-Methenyltetrahydrofolate <-> H+ + 5-Formyltetrahydrofolate | cytosol | 2.1.2.10 | 1256205_._3_._peg_._1537 | -
rxn02283_c: 5-Formyltetrahydrofolate:L-glutamate N-formiminotransferase | L-Glutamate + 5-Formyltetrahydrofolate <-> H+ + Tetrahydrofolate + N-Formyl-L-glutamate | cytosol | 2.1.2.5 | 1256205_._3_._peg_._1602 | -
rxn00686_c: 5,6,7,8-Tetrahydrofolate:NADP+ oxidoreductase | NADP + Tetrahydrofolate <-> NADPH + H+ + Dihydrofolate | cytosol | 1.5.1.3 | 1256205_._3_._peg_._1420 | -
rxn01602_c: Dihydrofolate:NADP+ oxidoreductase | NADP + Dihydrofolate <-> NADPH + H+ + Folate | cytosol | 1.5.1.3 | 1256205_._3_._peg_._1420 | -
rxn01653_c: 5-Formyltetrahydrofolate cyclo-ligase (ADP-forming) | ATP + 5-Formyltetrahydrofolate -> ADP + Phosphate + 5-10-Methenyltetrahydrofolate | cytosol | 6.3.3.2 | 1256205_._3_._peg_._1265 | -
rxn04954_c: 5-methyltetrahydrofolate:NAD+ oxidoreductase | NAD + 5-Methyltetrahydrofolate <-> NADH + H+ + 5-10-Methylenetetrahydrofolate | cytosol | 1.5.1.20 | 1256205_._3_._peg_._1037 | -